A KEGG organism pathway
Organism: Corynebacterium diphtheriae C7 (beta) (Prokaryotes > Bacteria > Actinomycetota > Corynebacterium)
Derived from the reference map by orthology, which does not show that the pathway is active here.

Reaction sequence 1:
(1) L-Aspartate => 4-Phospho-L-aspartate. ATP + L-Aspartate <=> ADP + 4-Phospho-L-aspartate (R00480, EC 2.7.2.4). Catalysed by aspartate kinase: lysC (CDC7B_0224).
(2) 4-Phospho-L-aspartate => L-Aspartate 4-semialdehyde. L-Aspartate 4-semialdehyde + Orthophosphate + NADP+ <=> 4-Phospho-L-aspartate + NADPH + H+ (R02291, EC 1.2.1.11). Catalysed by aspartate-semialdehyde dehydrogenase: asd (CDC7B_0225).
(3) L-Aspartate 4-semialdehyde => (2S,4S)-4-Hydroxy-2,3,4,5-tetrahydrodipicolinate. L-Aspartate 4-semialdehyde + Pyruvate <=> (2S,4S)-4-Hydroxy-2,3,4,5-tetrahydrodipicolinate + H2O (R10147, EC 4.3.3.7). Catalysed by 4-hydroxy-tetrahydrodipicolinate synthase: CDC7B_0468, dapA1 (CDC7B_1467).
(4) (2S,4S)-4-Hydroxy-2,3,4,5-tetrahydrodipicolinate => 2,3,4,5-Tetrahydrodipicolinate. 2,3,4,5-Tetrahydrodipicolinate + NAD+ + H2O <=> (2S,4S)-4-Hydroxy-2,3,4,5-tetrahydrodipicolinate + NADH + H+ (R04198, EC 1.17.1.8). Catalysed by 4-hydroxy-tetrahydrodipicolinate reductase: dapB (CDC7B_1469). Alternatively: 2,3,4,5-Tetrahydrodipicolinate + NADP+ + H2O <=> (2S,4S)-4-Hydroxy-2,3,4,5-tetrahydrodipicolinate + NADPH + H+ (R04199, EC 1.17.1.8). Catalysed by 4-hydroxy-tetrahydrodipicolinate reductase: dapB.
(5) 2,3,4,5-Tetrahydrodipicolinate => N-Succinyl-2-L-amino-6-oxoheptanedioate. Succinyl-CoA + 2,3,4,5-Tetrahydrodipicolinate + H2O <=> CoA + N-Succinyl-2-L-amino-6-oxoheptanedioate (R04365, EC 2.3.1.117). Catalysed by 2,3,4,5-tetrahydropyridine-2,6-dicarboxylate N-succinyltransferase: dapD (CDC7B_0892), CDC7B_0894.
(6) N-Succinyl-2-L-amino-6-oxoheptanedioate <=> N-Succinyl-LL-2,6-diaminoheptanedioate. N-Succinyl-LL-2,6-diaminoheptanedioate + 2-Oxoglutarate <=> N-Succinyl-2-L-amino-6-oxoheptanedioate + L-Glutamate (R04475, EC 2.6.1.17). Catalysed by acetylornithine/N-succinyldiaminopimelate aminotransferase: argD (CDC7B_1167); N-succinyldiaminopimelate aminotransferase: CDC7B_0712.
(7) N-Succinyl-LL-2,6-diaminoheptanedioate => LL-2,6-Diaminoheptanedioate. N-Succinyl-LL-2,6-diaminoheptanedioate + H2O <=> Succinate + LL-2,6-Diaminoheptanedioate (R02734, EC 3.5.1.18). Catalysed by succinyl-diaminopimelate desuccinylase: dapE (CDC7B_0895).
(8) LL-2,6-Diaminoheptanedioate <=> meso-2,6-Diaminoheptanedioate (R02735, EC 5.1.1.7). Catalysed by diaminopimelate epimerase: dapF (CDC7B_1445).
(9) meso-2,6-Diaminoheptanedioate => L-Lysine. meso-2,6-Diaminoheptanedioate <=> L-Lysine + CO2 (R00451, EC 4.1.1.20). Catalysed by diaminopimelate decarboxylase: lysA (CDC7B_0954).

Further reactions:
- meso-2,6-Diaminoheptanedioate => UDP-N-acetylmuramoyl-L-alanyl-gamma-D-glutamyl-meso-2,6-diaminopimelate. ATP + UDP-N-acetylmuramoyl-L-alanyl-D-glutamate + meso-2,6-Diaminoheptanedioate <=> ADP + Orthophosphate + UDP-N-acetylmuramoyl-L-alanyl-gamma-D-glutamyl-meso-2,6-diaminopimelate (R02788, EC 6.3.2.13). Catalysed by UDP-N-acetylmuramoyl-L-alanyl-D-glutamate--2,6-diaminopimelate ligase: murE (CDC7B_1600).
- UDP-N-acetylmuramoyl-L-alanyl-gamma-D-glutamyl-meso-2,6-diaminopimelate => UDP-N-acetylmuramoyl-L-alanyl-D-glutamyl-6-carboxy-L-lysyl-D-alanyl-D-alanine. ATP + UDP-N-acetylmuramoyl-L-alanyl-gamma-D-glutamyl-meso-2,6-diaminopimelate + D-Alanyl-D-alanine <=> ADP + Orthophosphate + UDP-N-acetylmuramoyl-L-alanyl-D-glutamyl-6-carboxy-L-lysyl-D-alanyl-D-alanine (R04617, EC 6.3.2.10). Catalysed by UDP-N-acetylmuramoyl-tripeptide--D-alanyl-D-alanine ligase: murF (CDC7B_1599).
- L-Homoserine <=> L-Aspartate 4-semialdehyde. L-Homoserine + NAD+ <=> L-Aspartate 4-semialdehyde + NADH + H+ (R01773, EC 1.1.1.3). Catalysed by homoserine dehydrogenase: hom (CDC7B_0955).
- L-Homoserine <=> L-Aspartate 4-semialdehyde. L-Homoserine + NADP+ <=> L-Aspartate 4-semialdehyde + NADPH + H+ (R01775, EC 1.1.1.3). Catalysed by homoserine dehydrogenase: hom.

The pathway described above: Lysine biosynthesis - Corynebacterium diphtheriae C7 (beta)
KEGG pathway cds00300
Class: Metabolism > Amino acid metabolism

Modules complete in this genome:
- Lysine biosynthesis, succinyl-DAP pathway, aspartate => lysine (M00016)
